One subsystem of Path2Models BMID000000140391, a genome-scale metabolic model of Hippea maritima (strain ATCC 700847 / DSM 10411 / MH2): 12 reactions and 15 genes.
The model assigns no subsystems; reactions are grouped by the KEGG pathway of their KEGG reaction, so a group may be only a fragment of its pathway. Arrows are two-way because the pipeline did not curate directions.

reaction | equation | compartment | EC | gene rule | PMID
alpha-D-Glucose 6-phosphate ketol-isomerase | beta-D-fructofuranose 6-phosphate(2-) <-> alpha-D-glucose 6-phosphate(2-) | intracellular | 5.3.1.9 | Hipma_1170 | -
alpha-D-Glucose 1-phosphate 1,6-phosphomutase | alpha-D-glucose 6-phosphate(2-) <-> alpha-D-glucose 1-phosphate(2-) | intracellular | 5.4.2.10, 5.4.2.2, 5.4.2.5, 5.4.2.6, 5.4.2.8 | Hipma_0824 or MetaCyc_GHVE_851_MONOMER | -
UTP:alpha-D-glucose-1-phosphate uridylyltransferase | H(+) + diphosphate(3-) + UDP-D-glucose(2-) <-> H(+) + UTP (3-) + alpha-D-glucose 1-phosphate(2-) | intracellular | 2.7.7.9 | Hipma_1119 or MetaCyc_GHVE_1158_MONOMER | -
1,4-alpha-D-Glucan:orthophosphate alpha-D-glucosyltransferase | linear maltodextrin + alpha-D-glucose 1-phosphate(2-) <-> starch + phosphate | intracellular | 2.4.1.1 | Hipma_0952 | -
1,4-alpha-D-Glucan:1,4-alpha-D-glucan 6-alpha-D-(1,4-alpha-D-glucano)-transferase | linear maltodextrin <-> starch | intracellular | 2.4.1.18 | Hipma_0953 | -
ATP:alpha-D-glucose-1-phosphate adenylyltransferase | H(+) + ATP + alpha-D-glucose 1-phosphate(2-) <-> diphosphate(3-) + ADP-D-glucose | intracellular | 2.7.7.27 | MetaCyc_GHVE_992_MONOMER | -
ADP-glucose:1,4-alpha-D-glucan 4-alpha-D-glucosyltransferase | linear maltodextrin + ADP <-> ADP-D-glucose + linear maltodextrin | intracellular | 2.4.1.21 | Hipma_0954 or Hipma_0956 | -
ATP:alpha-D-glucose 6-phosphotransferase | H(+) + alpha-D-glucose 6-phosphate(2-) + ADP <-> ATP + alpha-D-glucose | intracellular | 2.7.1.1, 2.7.1.2 | Hipma_0955 | -
alpha-D-Glucose 6-phosphate phosphohydrolase | H2O + alpha-D-glucose 6-phosphate(2-) <-> phosphate + alpha-D-glucose | intracellular | 3.1.3.9 | Hipma_0955 | -
UDP-glucose:NAD+ 6-oxidoreductase | H2O + UDP-D-glucose(2-) + 2 NAD(+) <-> 3 H(+) + 2 NADH(2-) + UDP-alpha-D-glucuronate(3-) | intracellular | 1.1.1.22 | Hipma_1276 or MetaCyc_GHVE_1318_MONOMER | -
UDP-glucuronate 4-epimerase | UDP-alpha-D-galacturonate <-> UDP-alpha-D-glucuronate(3-) | intracellular | 5.1.3.6 | Hipma_1401 | -
UDP-D-glucuronate carboxy-lyase (UDP-D-xylose-forming) | H(+) + UDP-alpha-D-glucuronate(3-) <-> CO(2) + UDP-alpha-D-xylose | intracellular | 4.1.1.35 | MetaCyc_GHVE_1712_MONOMER | -

Subsystem: Starch and sucrose metabolism